A KEGG organism pathway
Organism: Pseudoalteromonas sp. LC2018020214 (Prokaryotes > Bacteria > other Gammaproteobacteria > Pseudoalteromonas)
The steps and any description are KEGG's general ones. This genome's genes are matched to them by orthology.

[Genes]
  JG479_12515: 5-formyltetrahydrofolate cyclo-ligase [K01934; EC 6.3.3.2]
  folA (JG479_14260): (GenBank) type 3 dihydrofolate reductase [K00287; EC 1.5.1.3]
  JG479_12860: serine hydroxymethyltransferase [K00600; EC 2.1.2.1]
  JG479_04290: thymidylate synthase [K00560; EC 2.1.1.45]
  metH (JG479_12015): (GenBank) methionine synthase [K00548; EC 2.1.1.13]
  JG479_12020: homocysteine S-methyltransferase family protein [K00548; EC 2.1.1.13]

Name of this pathway: Folate transport and metabolism - Pseudoalteromonas sp. LC2018020214
KEGG pathway pslc04981
Class: Organismal Systems > Digestive system
